Pentose phosphate pathway in Bacteroides ureolyticus DSM 20703
Subsystem of AGORA2 Bacteroides ureolyticus DSM 20703, a genome-scale metabolic model of Bacteroides ureolyticus DSM 20703, version 2.01. It holds 8 reactions and 7 genes.

1. Sedoheptulose 1,7-bisphosphate D-glyceraldehyde-3-phosphate-lyase (FBA3), EC 4.1.2.13
   Sedoheptulose 1,7-bisphosphate <-> Dihydroxyacetone phosphate + D-Erythrose 4-phosphate  (cytosol)
   Genes: g.29563.CDS.1304
   MetaNetX MNXR2186

2. Transaldolase (TALA), EC 2.2.1.2
   Glyceraldehyde 3-phosphate + Sedoheptulose 7-phosphate <-> D-Erythrose 4-phosphate + D-Fructose 6-phosphate  (cytosol)
   Genes: 1121102.3.366_41.peg
   KEGG R01827; MetaNetX MNXR104715

3. Transketolase (TKT2), EC 2.2.1.1
   D-Erythrose 4-phosphate + D-xylulose 5-phosphate(2-) <-> D-Fructose 6-phosphate + Glyceraldehyde 3-phosphate  (cytosol)
   Genes: 1121102.3.419_42.peg
   KEGG R01830; MetaNetX MNXR104869

4. Transketolase (TKT1), EC 2.2.1.1
   alpha-D-Ribose 5-phosphate + D-xylulose 5-phosphate(2-) <-> Glyceraldehyde 3-phosphate + Sedoheptulose 7-phosphate  (cytosol)
   Genes: 1121102.3.419_42.peg
   MetaNetX MNXR104868

5. Phosphoribosylpyrophosphate Synthetase (PRPPS), EC 2.7.6.1
   ATP + alpha-D-Ribose 5-phosphate <-> AMP + H+ + 5-Phospho-alpha-D-ribose 1-diphosphate  (cytosol)
   Genes: g.29563.CDS.1431
   MetaNetX MNXR103215

6. D-Ribulokinase (RBK_D), EC 2.7.1.47
   ATP + D-ribulose -> ADP + H+ + D-ribulose 5-phosphate(2-)  (cytosol)
   Genes: g.29563.CDS.73

7. Ribulose 5-Phosphate 3-Epimerase (RPE), EC 5.1.3.1
   D-ribulose 5-phosphate(2-) <-> D-xylulose 5-phosphate(2-)  (cytosol)
   Genes: g.29563.CDS.1269
   KEGG R01529; MetaNetX MNXR104083

8. Ribose-5-Phosphate Isomerase (RPI), EC 5.3.1.6
   alpha-D-Ribose 5-phosphate <-> D-ribulose 5-phosphate(2-)  (cytosol)
   Genes: 1121102.3.1223_40.peg
   MetaNetX MNXR104084